Alternate Carbon Metabolism in Limosilactobacillus reuteri
Subsystem of Lreu_100_23 (Lactobacillus_reuteri_MM41A_GEM), a genome-scale metabolic model of Limosilactobacillus reuteri. It holds 53 reactions and 95 genes.
The model file names no subsystems; reactions are grouped by the subsystem or pathway that their identifiers have in BiGG, VMH, KEGG or MetaCyc, so a group may be only a fragment of its pathway.

1. Adenosine hydrolase, EC 3.2.2.1, 3.2.2.7, 3.2.2.8
   Adenosine + H2O => Adenine + D-Ribose  (cytosol)
   Genes: LREU23DRAFT_RS04385 or lp_2825_missing or LREU23DRAFT_RS06060

2. Ribokinase, EC 2.7.1.15
   ATP + D-Ribose => ADP + H+ + Alpha-D-Ribose 5-phosphate  (cytosol)
   Genes: (LREU23DRAFT_RS09675 or (lp_3660_missing or lp_0500_missing or LREU23DRAFT_RS02035)) or (LAR_RS00830_missing or LREU23DRAFT_RS09675)

3. Phosphopentomutase, EC 5.4.2.-, 5.4.2.2, 5.4.2.7
   Alpha-D-Ribose 1-phosphate <=> Alpha-D-Ribose 5-phosphate  (cytosol)
   Genes: LREU23DRAFT_RS06110 or LREU23DRAFT_RS06430

4. Ribose 5-phosphate phosphatase
   H2O + Alpha-D-Ribose 5-phosphate => Phosphate + D-Ribose  (cytosol)
   Genes: b2293_missing or b2690_missing or LREU23DRAFT_RS10430 or LREU23DRAFT_RS10520 or LREU23DRAFT_RS06775

5. Alcohol dehydrogenase (glycerol), EC 1.1.1.21, 1.1.1.72
   D-Glyceraldehyde + H+ + NADH <=> Glycerol + NAD+  (cytosol)
   Genes: ((LREU23DRAFT_RS04030 or (LREU23DRAFT_RS03420 or LREU23DRAFT_RS09215)) or (LREU23DRAFT_RS04030 or lp_1665_missing)) or (LREU23DRAFT_RS09450 or LREU23DRAFT_RS04030)

6. Glycerol dehydrogenase, EC 1.1.1.6
   Glycerol + NAD+ => Dihydroxyacetone + H+ + NADH  (cytosol)
   Genes: LREU23DRAFT_RS05000

7. Dihydroxyacetone phosphotransferase, EC 2.7.1.121
   Dihydroxyacetone + Phosphoenolpyruvate => Dihydroxyacetone phosphate + Pyruvate  (cytosol)
   Genes: ((LREU23DRAFT_RS02580 and LLMG_RS01350_missing and LLMG_RS01335_missing and LLMG_RS01355_missing and LREU23DRAFT_RS09975) or (b2415_missing and b1198_missing and b1200_missing and LREU23DRAFT_RS02575 and b1199_missing)) or (((lp_0166_missing and lp_0169_missing) and lp_0170_missing and LREU23DRAFT_RS02580 and LREU23DRAFT_RS09975) or ((lp_0168_missing and lp_0169_missing) and lp_0170_missing and LREU23DRAFT_RS02580 and LREU23DRAFT_RS09975))

8. Alkaline phosphatase, EC 3.1.3.-, 3.1.3.1, 3.1.3.2
   Dihydroxyacetone phosphate + H2O => Dihydroxyacetone + Phosphate  (cytosol)
   Genes: LREU23DRAFT_RS04670 or LREU23DRAFT_RS04990

9. Glycerol-3-phosphate dehydrogenase (NADP), EC 1.1.1.94
   Glycerol 3-phosphate + NADP+ <=> Dihydroxyacetone phosphate + H+ + NADPH  (cytosol)
   Genes: LREU23DRAFT_RS09465

10. Tagatose-bisphosphate aldolase, EC 4.1.2.40
   D-Tagatose 1,6-biphosphate <=> Dihydroxyacetone phosphate + Glyceraldehyde 3-phosphate  (cytosol)
   Genes: (b3132_missing and LREU23DRAFT_RS06845) or (b2095_missing and b2096_missing)

11. Glycerol kinase, EC 2.7.1.30
   ATP + Glycerol => ADP + Glycerol 3-phosphate + H+  (cytosol)
   Genes: (LLMG_RS05335_missing or LREU23DRAFT_RS00025) or (lp_0834_missing or LREU23DRAFT_RS00025)

12. Glycerol-3-phosphatase, EC 3.1.3.21
   Glycerol 3-phosphate + H2O => Glycerol + Phosphate  (cytosol)
   Genes: LREU23DRAFT_RS10430 or LREU23DRAFT_RS10520

13. L-arabinose isomerase, EC 5.3.1.4, 5.3.1.5
   L-Arabinose <=> L-Ribulose  (cytosol)
   Genes: LREU23DRAFT_RS10090

14. L-ribulokinase (L-ribulose), EC 2.7.1.16
   ATP + L-Ribulose => ADP + H+ + L-Ribulose 5-phosphate  (cytosol)
   Genes: LREU23DRAFT_RS10080

15. L-ribulose-phosphate 4-epimerase, EC 5.1.3.4
   L-Ribulose 5-phosphate <=> D-Xylulose 5-phosphate  (cytosol)
   Genes: b4198_missing or LREU23DRAFT_RS10085 or b3583_missing

16. 6-phospho-beta-glucosidase
   6-Phospho-beta-D-glucosyl-(1,4)-D-glucose + H2O => D-Glucose 6-phosphate + D-Glucose  (cytosol)
   Genes: LREU23DRAFT_RS05340

17. Phosphoglucomutase, EC 5.4.2.2, 5.4.2.5, 5.4.2.8
   D-Glucose 1-phosphate <=> D-Glucose 6-phosphate  (cytosol)
   Genes: (LREU23DRAFT_RS09700 or (b0688_missing or b2690_missing or LREU23DRAFT_RS05890)) or LREU23DRAFT_RS09510

18. D-glucose O-acetyltransferase, EC 2.3.1.79
   Acetyl-CoA + D-Glucose <=> 6-Acetyl-D-glucose + CoA  (cytosol)
   Genes: LREU23DRAFT_RS10095

19. maltose phosphorylase
   Phosphate + Trehalose <=> Beta D Glucose 1 phosphate + D-Glucose  (cytosol)
   Genes: LREU23DRAFT_RS05885

20. Xylose isomerase, EC 5.3.1.5
   D-Glucose <=> D-Fructose  (cytosol)
   Genes: LREU23DRAFT_RS09805

21. Hexokinase (D-fructose:ATP), EC 2.7.1.1, 2.7.1.4
   ATP + D-Fructose => ADP + D-Fructose 6-phosphate + H+  (cytosol)
   Genes: LREU23DRAFT_RS08680

22. D-fructose 6-phosphate phosphatase
   D-Fructose 6-phosphate + H2O => D-Fructose + Phosphate  (cytosol)
   Genes: b2293_missing or LREU23DRAFT_RS06775 or LREU23DRAFT_RS10430 or b2690_missing or b3826_missing

23. mannitol-1-phosphate 5-dehydrogenase, EC 1.1.1.17
   D-Mannitol 1-phosphate + NAD+ <=> D-Fructose 6-phosphate + H+ + NADH  (cytosol)
   Genes: LREU23DRAFT_RS04850

24. Cytidine hydrolase, EC 3.2.2.3, 3.2.2.8
   Cytidine + H2O => Cytosine + D-Ribose  (cytosol)
   Genes: LREU23DRAFT_RS08535 or b2162_missing or LREU23DRAFT_RS06060

25. 2,5-diketo-D-gluconate reductase
   2,5-diketo-D-gluconate + H+ + NADPH => 2-Dehydro-L-gulonate + NADP+  (cytosol)
   Genes: (LREU23DRAFT_RS05275 or b0207_missing) or (LREU23DRAFT_RS05275 or LREU23DRAFT_RS04740 or LREU23DRAFT_RS10100 or LREU23DRAFT_RS08880)

26. 2,5-diketo-D-gluconate reductase (NADH)
   2,5-diketo-D-gluconate + H+ + NADH => 5-Dehydro-D-gluconate + NAD+  (cytosol)
   Genes: LREU23DRAFT_RS05275 or LREU23DRAFT_RS04740 or LREU23DRAFT_RS10100 or LREU23DRAFT_RS08880

27. 2,5-diketo-D-gluconate reductase (NADPH), EC 1.1.1.-, 1.1.1.215
   2,5-diketo-D-gluconate + H+ + NADPH => 5-Dehydro-D-gluconate + NADP+  (cytosol)
   Genes: LREU23DRAFT_RS05275 or LREU23DRAFT_RS04740 or LREU23DRAFT_RS10100 or LREU23DRAFT_RS08880

28. Deoxyribokinase, EC 2.7.1.15
   ATP + Deoxyribose => 2-Deoxy-D-ribose 5-phosphate + ADP + H+  (cytosol)
   Genes: (LREU23DRAFT_RS09675 or (lp_0500_missing or LREU23DRAFT_RS02035 or lp_3660_missing)) or (LAR_RS00830_missing or LREU23DRAFT_RS09675)

29. Deoxyribose-phosphate aldolase, EC 4.1.2.4
   2-Deoxy-D-ribose 5-phosphate => Acetaldehyde + Glyceraldehyde 3-phosphate  (cytosol)
   Genes: LREU23DRAFT_RS06105

30. aldehyde dehydrogenase (acetaldehyde, NAD), EC 1.2.1.3, 1.2.1.5
   Acetaldehyde + H2O + NAD+ => Acetate + 2 H+ + NADH  (cytosol)
   Genes: LREU23DRAFT_RS09215

31. Phosphopentomutase 2 (deoxyribose), EC 5.4.2.7
   2-Deoxy-D-ribose 1-phosphate <=> 2-Deoxy-D-ribose 5-phosphate  (cytosol)
   Genes: LREU23DRAFT_RS06110 or LREU23DRAFT_RS06430

32. Erythrose-4-phosphate phosphatase
   D-Erythrose 4-phosphate + H2O => D-erythrose + Phosphate  (cytosol)
   Genes: b3826_missing or b2293_missing or LREU23DRAFT_RS10430 or b2690_missing or b1727_missing

33. D-fructose 1-phosphate phosphatase
   D-Fructose 1-phosphate + H2O => D-Fructose + Phosphate  (cytosol)
   Genes: LREU23DRAFT_RS10430 or b2690_missing or b2293_missing or LREU23DRAFT_RS06775

34. Glucosamine-6-phosphate deaminase, EC 3.5.99.6
   D-Glucosamine 6-phosphate + H2O => D-Fructose 6-phosphate + Ammonium  (cytosol)
   Genes: LREU23DRAFT_RS00260

35. a galactosidase melibiose, EC 3.2.1.22
   H2O [cytosol] + Melibiose [default] => D-Galactose [cytosol] + D-Glucose [cytosol]
   Genes: LREU23DRAFT_RS08700

36. Galactokinase, EC 2.7.1.6
   ATP + D-Galactose <=> ADP + Alpha-D-Galactose 1-phosphate + H+  (cytosol)
   Genes: LREU23DRAFT_RS04685

37. Gamma-glutamyl-gamma-aminobutyric acid hydrolase, EC 3.5.1.94
   Gamma-glutamyl-gamma aminobutyric acid + H2O => 4-Aminobutanoate + L-Glutamate  (cytosol)
   Genes: LREU23DRAFT_RS05900

38. Gluconokinase, EC 2.7.1.12
   ATP + D Gluconate => 6-Phospho-D-gluconate + ADP + H+  (cytosol)
   Genes: LREU23DRAFT_RS08445

39. B-galactosidase, EC 3.2.1.108, 3.2.1.23
   H2O + Lactose => D-Galactose + D-Glucose  (cytosol)
   Genes: (LREU23DRAFT_RS09040 and LREU23DRAFT_RS09045) or (LREU23DRAFT_RS09045 or LAR_RS05865_missing)

40. Maltose O-acetyltransferase, EC 2.3.1.79
   Acetyl-CoA + Maltose => Acetyl-maltose + CoA  (cytosol)
   Genes: ((LREU23DRAFT_RS09750 or LLMG_RS08595_missing) or LREU23DRAFT_RS10095) or (lp_2550_missing or lp_2878_missing or LREU23DRAFT_RS10095)

41. phosphoglycolate phosphatase, EC 3.1.3.18
   2-Phosphoglycolate + H2O => Glycolate + Phosphate  (cytosol)
   Genes: LREU23DRAFT_RS04310

42. phosphomannomutase, EC 5.4.2.8
   D-Mannose 1-phosphate [default] <=> D-Mannose 6-phosphate [cytosol]
   Genes: LREU23DRAFT_RS09510

43. Mannose 6-phosphate phosphatase
   H2O + D-Mannose 6-phosphate => D-Mannose + Phosphate  (cytosol)
   Genes: LREU23DRAFT_RS06775 or LREU23DRAFT_RS10430 or b1727_missing or b3826_missing

44. Phosphate acetyltransferase, EC 2.3.1.222, 2.3.1.8
   Phosphate + Propanoyl-CoA => CoA + Propanoyl phosphate  (cytosol)
   Genes: LREU23DRAFT_RS09645

45. alpha-glucoside glucohydrolase, EC 2.4.1.10, 2.4.1.4, 2.4.1.9
   H2O [cytosol] + Sucrose [default] => D-Fructose [cytosol] + D-Glucose [cytosol]
   Genes: LREU23DRAFT_RS00310

46. Trehalose-6-phosphate hydrolase, EC 3.2.1.122, 3.2.1.93
   H2O + Alpha,alpha'-Trehalose 6-phosphate => D-Glucose 6-phosphate + D-Glucose  (cytosol)
   Genes: LREU23DRAFT_RS05980

47. UDPglucose 4-epimerase, EC 5.1.3.2
   UDPglucose <=> UDPgalactose  (cytosol)
   Genes: LREU23DRAFT_RS09305 or lp_1200_missing or lp_2105_missing or lp_3481_missing

48. Ureidoglycolate dehydrogenase, EC 1.1.1.154, 1.1.1.350
   NAD+ + (-)-Ureidoglycolate => H+ + NADH + Oxalureate  (cytosol)
   Genes: LREU23DRAFT_RS07505

49. Uridine hydrolase, EC 3.2.2.3
   H2O + Uridine => D-Ribose + Uracil  (cytosol)
   Genes: LREU23DRAFT_RS08535 or b2162_missing or LREU23DRAFT_RS06060

50. Xylose isomerase, EC 5.3.1.5
   D-Xylose <=> D-Xylulose  (cytosol)
   Genes: LREU23DRAFT_RS09805

51. Xylulokinase, EC 2.7.1.17
   ATP + D-Xylulose => ADP + H+ + D-Xylulose 5-phosphate  (cytosol)
   Genes: b0063_missing or LREU23DRAFT_RS09810

52. Formyl-CoA Transferase, EC 2.8.3.16
   Formyl-CoA(4-) + Oxalate <=> Formate + Oxalyl-CoA  (cytosol)
   Genes: LREU23DRAFT_RS10155

53. Oxalyl-CoA decarboxylase, EC 4.1.1.8
   H+ + Oxalyl-CoA => CO2 + Formyl-CoA(4-)  (cytosol)
   Genes: LREU23DRAFT_RS10150

Genes: LREU23DRAFT_RS04385, lp_2825_missing, LREU23DRAFT_RS06060, LREU23DRAFT_RS04030, LREU23DRAFT_RS03420, LREU23DRAFT_RS09215, lp_1665_missing, LREU23DRAFT_RS09450, LREU23DRAFT_RS04670, LREU23DRAFT_RS04990, LREU23DRAFT_RS10090, LREU23DRAFT_RS05340, LREU23DRAFT_RS08535, b2162_missing, LREU23DRAFT_RS02580, LLMG_RS01350_missing, LLMG_RS01335_missing, LLMG_RS01355_missing, LREU23DRAFT_RS09975, b2415_missing, b1198_missing, b1200_missing, LREU23DRAFT_RS02575, b1199_missing, lp_0166_missing, lp_0169_missing, lp_0170_missing, lp_0168_missing, LREU23DRAFT_RS05275, b0207_missing, LREU23DRAFT_RS04740, LREU23DRAFT_RS10100, LREU23DRAFT_RS08880, LREU23DRAFT_RS09675, lp_0500_missing, LREU23DRAFT_RS02035, lp_3660_missing, LAR_RS00830_missing, LREU23DRAFT_RS06105, b3826_missing, b2293_missing, LREU23DRAFT_RS10430, b2690_missing, b1727_missing, LREU23DRAFT_RS06775, LREU23DRAFT_RS10155, LREU23DRAFT_RS09465, LREU23DRAFT_RS10520, LREU23DRAFT_RS00260, LREU23DRAFT_RS04685, LREU23DRAFT_RS08700, LREU23DRAFT_RS05900, LREU23DRAFT_RS10095, LREU23DRAFT_RS05000, LLMG_RS05335_missing, LREU23DRAFT_RS00025, lp_0834_missing, LREU23DRAFT_RS08445, LREU23DRAFT_RS08680, LREU23DRAFT_RS09040, LREU23DRAFT_RS09045, LAR_RS05865_missing, LREU23DRAFT_RS04850, LREU23DRAFT_RS09750, LLMG_RS08595_missing, lp_2550_missing, lp_2878_missing, LREU23DRAFT_RS10150, LREU23DRAFT_RS04310, LREU23DRAFT_RS09700, b0688_missing, LREU23DRAFT_RS05890, LREU23DRAFT_RS09510, LREU23DRAFT_RS06110, LREU23DRAFT_RS06430, LREU23DRAFT_RS09645, LREU23DRAFT_RS10080, b4198_missing, LREU23DRAFT_RS10085, b3583_missing, LREU23DRAFT_RS00310, b3132_missing, LREU23DRAFT_RS06845, b2095_missing, b2096_missing, LREU23DRAFT_RS05980, LREU23DRAFT_RS05885, LREU23DRAFT_RS09305, lp_1200_missing, lp_2105_missing, lp_3481_missing, LREU23DRAFT_RS07505, LREU23DRAFT_RS09805, b0063_missing, LREU23DRAFT_RS09810